One subsystem of output_pathwaytools_HS (PaulineGHG/aucomana), a genome-scale metabolic model of an organism or community that the file does not name: 8 reactions and 7 genes.

1. 5,10-methenyltetrahydrofolate synthetase
   a (6S)-5-formyltetrahydrofolate + ATP => a 5,10-methenyltetrahydrofolate + ADP + phosphate  (cytosol)
   Genes: CP000802_1_3066

2. methylenetetrahydrofolate dehydrogenase/methenyltetrahydrofolate cyclohydrolase
   a 5,10-methenyltetrahydrofolate + H2O <=> an N10-formyltetrahydrofolate + H+  (cytosol)
   Genes: CP000802_1_0603

3. methylenetetrahydrofolate dehydrogenase/methenyltetrahydrofolate cyclohydrolase
   a 5,10-methylenetetrahydrofolate + NADP+ <=> a 5,10-methenyltetrahydrofolate + NADPH  (cytosol)
   Genes: CP000802_1_0603

4. methionine synthase
   L-homocysteine + a 5-methyltetrahydrofolate => L-methionine + a tetrahydrofolate  (cytosol)
   Genes: CP000802_1_4255

5. glycine cleavage system H protein
   glycine + a tetrahydrofolate + NAD+ <=> a 5,10-methylenetetrahydrofolate + ammonium + CO2 + NADH  (cytosol)
   Genes: CP000802_1_3058

6. serine hydroxymethyltransferase
   L-serine + a tetrahydrofolate <=> a 5,10-methylenetetrahydrofolate + glycine + H2O  (cytosol)
   Genes: CP000802_1_2694

7. thymidylate synthase
   a 5,10-methylenetetrahydrofolate + dUMP => dTMP + a 7,8-dihydrofolate  (cytosol)
   Genes: CP000802_1_2966

8. dihydrofolate reductase
   a 7,8-dihydrofolate + NADPH + H+ => a tetrahydrofolate + NADP+  (cytosol)
   Genes: CP000802_1_0054

Genes: CP000802_1_3066, CP000802_1_0054, CP000802_1_3058, CP000802_1_2694, CP000802_1_4255, CP000802_1_0603, CP000802_1_2966

Subsystem: folate transformations II